m9-EX_T4hcinnm_e:4.04Context_Model (extrevaro/e-merlin): Lipopolysaccharide Biosynthesis / Recycling
Organism: Pseudomonas putida KT2440
9 reactions and 8 genes.
The model file names no subsystems; reactions are grouped by the subsystem or pathway that their identifiers have in BiGG, VMH, KEGG or MetaCyc, so a group may be only a fragment of its pathway.

- D-Arabinose 5-phosphate + H2O + Phosphoenolpyruvate → 3-Deoxy-D-manno-octulosonate 8-phosphate + Phosphate in the cytosol. 3-deoxy -D-manno-octulosonic -acid 8-phosphate synthase (EC 2.5.1.55), encoded by PP_1611 or PP_1807.
- H2O + 3-Deoxy-D-manno-octulosonate 8-phosphate → 3-Deoxy-D-manno-2-octulosonate + Phosphate in the cytosol. 3-deoxy-manno-octulosonate-8-phosphatase (EC 3.1.3.45), encoded by PP_0956.
- CTP C9H12N3O14P3 + 3-Deoxy-D-manno-2-octulosonate → CMP-3-deoxy-D-manno-octulosonate + Diphosphate in the cytosol. 3-deoxy-manno-octulosonate cytidylyltransferase (EC 2.7.7.38), encoded by PP_1902.
- Sedoheptulose 7-phosphate → D-Glycero-D-manno-heptose 7-phosphate in the cytosol. Sedoheptulose 7-phosphate isomerase (EC 5.3.1.28), encoded by PP_1323.
- ATP C10H12N5O13P3 + D-Glycero-D-manno-heptose 7-phosphate → ADP C10H12N5O10P2 + D-Glycero-D-manno-heptose 1,7-bisphosphate + H+ in the cytosol. D-glycero-D-manno-heptose 7-phosphate kinase, encoded by PP_4934.
- D-Glycero-D-manno-heptose 1,7-bisphosphate + H2O → D-Glycero-D-manno-heptose 1-phosphate + Phosphate in the cytosol. D-glycero-D-manno-heptose 1,7-bisphosphate phosphatase, encoded by PP_0059.
- ATP C10H12N5O13P3 + D-Glycero-D-manno-heptose 1-phosphate + H+ → ADP-D-glycero-D-manno-heptose + Diphosphate in the cytosol. D-glycero-D-manno-hepose 1-phosphate adenyltransferase (EC 2.7.7.70), encoded by PP_4934.
- ADP-D-glycero-D-manno-heptose → ADP-L-glycero-D-manno-heptose in the cytosol. ADP-D-glycero-D-manno-heptose epimerase (EC 5.1.3.20), encoded by PP_0501.
- Undecaprenyl phosphate [periplasm] → Undecaprenyl phosphate [cytosol]. Undecaprenyl phosphate transport (cytoplasm to periplasm), no gene assigned.